Reactions with no subsystem in Saccharomyces cerevisiae S288C (part 111 of 120)
Subsystem of modelSCE_hLF (edkerk/pcSecYeastSpecies), a genome-scale metabolic model of Saccharomyces cerevisiae S288C. It holds 21266 reactions and 874 genes.

20380. r_YGL123W_subunit_degradation
   330 H2O + 330 ATP + YGL123W_subunit => 330 H+ + 330 phosphate + 12 L-glutamate + 3 L-methionine + 21 L-alanine + 13 L-glutamine + 330 ADP + 6 L-aspartate + 28 L-glycine + 18 L-arginine + 10 L-asparagine + 12 L-serine + L-cysteine + 3 L-histidine + 17 L-isoleucine + 16 L-proline + 19 L-threonine + 3 L-tryptophan + 4 L-tyrosine + 21 L-leucine + 20 L-lysine + 7 L-phenylalanine + 21 L-valine  (cytoplasm)

20381. YGL135W folding into c
   YGL135W_peptide => YGL135W_folding  (cytoplasm)

20382. YGL135W Misfolding
   YGL135W_folding => YGL135W_misfolding  (cytoplasm)

20383. YGL135W Misfolding
   YGL135W_misfolding => YGL135W_subunit  (cytoplasm)

20384. r_YGL135W_subunit_degradation
   282 H2O + 282 ATP + YGL135W_subunit => 282 H+ + 282 phosphate + 9 L-glutamate + 7 L-methionine + 9 L-alanine + 8 L-glutamine + 282 ADP + 12 L-aspartate + 10 L-glycine + 9 L-arginine + 14 L-asparagine + 19 L-serine + 4 L-cysteine + 2 L-histidine + 8 L-isoleucine + 9 L-proline + 6 L-threonine + L-tryptophan + 5 L-tyrosine + 25 L-leucine + 28 L-lysine + 10 L-phenylalanine + 23 L-valine  (cytoplasm)

20385. YGL141W folding into c
   YGL141W_peptide => YGL141W_folding  (cytoplasm)

20386. YGL141W Misfolding
   YGL141W_folding => YGL141W_misfolding  (cytoplasm)

20387. YGL141W Misfolding
   YGL141W_misfolding => YGL141W_subunit  (cytoplasm)

20388. r_YGL141W_subunit_degradation
   1183 H2O + 1183 ATP + YGL141W_subunit => 1183 H+ + 1183 phosphate + 67 L-glutamate + 18 L-methionine + 42 L-alanine + 22 L-glutamine + 1183 ADP + 60 L-aspartate + 30 L-glycine + 44 L-arginine + 57 L-asparagine + 80 L-serine + 9 L-cysteine + 17 L-histidine + 50 L-isoleucine + 31 L-proline + 43 L-threonine + 9 L-tryptophan + 39 L-tyrosine + 120 L-leucine + 73 L-lysine + 57 L-phenylalanine + 43 L-valine  (cytoplasm)

20389. YGL147C folding into c
   YGL147C_peptide => YGL147C_folding  (cytoplasm)

20390. YGL147C Misfolding
   YGL147C_folding => YGL147C_misfolding  (cytoplasm)

20391. YGL147C Misfolding
   YGL147C_misfolding => YGL147C_subunit  (cytoplasm)

20392. r_YGL147C_subunit_degradation
   248 H2O + 248 ATP + YGL147C_subunit => 248 H+ + 248 phosphate + 9 L-glutamate + 4 L-methionine + 7 L-alanine + 7 L-glutamine + 248 ADP + 11 L-aspartate + 13 L-glycine + 11 L-arginine + 13 L-asparagine + 8 L-serine + L-cysteine + 5 L-histidine + 17 L-isoleucine + 4 L-proline + 12 L-threonine + 6 L-tyrosine + 10 L-leucine + 20 L-lysine + 7 L-phenylalanine + 27 L-valine  (cytoplasm)

20393. YGL173C folding into c
   YGL173C_peptide => YGL173C_folding  (cytoplasm)

20394. YGL173C Misfolding
   YGL173C_folding => YGL173C_misfolding  (cytoplasm)

20395. YGL173C Misfolding
   YGL173C_misfolding => YGL173C_subunit  (cytoplasm)

20396. r_YGL173C_subunit_degradation
   1986 H2O + 1986 ATP + YGL173C_subunit => 1986 H+ + 1986 phosphate + 113 L-glutamate + 37 L-methionine + 66 L-alanine + 63 L-glutamine + 1986 ADP + 93 L-aspartate + 82 L-glycine + 65 L-arginine + 89 L-asparagine + 107 L-serine + 6 L-cysteine + 43 L-histidine + 95 L-isoleucine + 91 L-proline + 73 L-threonine + 13 L-tryptophan + 59 L-tyrosine + 146 L-leucine + 138 L-lysine + 78 L-phenylalanine + 72 L-valine  (cytoplasm)

20397. YGL189C folding into c
   YGL189C_peptide => YGL189C_folding  (cytoplasm)

20398. YGL189C Misfolding
   YGL189C_folding => YGL189C_misfolding  (cytoplasm)

20399. YGL189C Misfolding
   YGL189C_misfolding => YGL189C_subunit  (cytoplasm)

20400. r_YGL189C_subunit_degradation
   154 H2O + 154 ATP + YGL189C_subunit => 154 H+ + 154 phosphate + 5 L-glutamate + 3 L-methionine + 15 L-alanine + L-glutamine + 154 ADP + 4 L-aspartate + 3 L-glycine + 16 L-arginine + 8 L-asparagine + 8 L-serine + 4 L-cysteine + 3 L-histidine + 6 L-isoleucine + 9 L-proline + L-threonine + 4 L-tyrosine + 4 L-leucine + 15 L-lysine + L-phenylalanine + 10 L-valine  (cytoplasm)

20401. YGR027C folding into c
   YGR027C_peptide => YGR027C_folding  (cytoplasm)

20402. YGR027C Misfolding
   YGR027C_folding => YGR027C_misfolding  (cytoplasm)

20403. YGR027C Misfolding
   YGR027C_misfolding => YGR027C_subunit  (cytoplasm)

20404. r_YGR027C_subunit_degradation
   140 H2O + 140 ATP + YGR027C_subunit => 140 H+ + 140 phosphate + 5 L-glutamate + 3 L-methionine + 14 L-alanine + 5 L-glutamine + 140 ADP + 4 L-aspartate + 5 L-glycine + 7 L-arginine + 10 L-serine + 3 L-histidine + 8 L-isoleucine + 4 L-proline + 3 L-threonine + L-tryptophan + 4 L-tyrosine + 9 L-leucine + 18 L-lysine + 6 L-valine  (cytoplasm)

20405. YGR034W folding into c
   YGR034W_peptide => YGR034W_folding  (cytoplasm)

20406. YGR034W Misfolding
   YGR034W_folding => YGR034W_misfolding  (cytoplasm)

20407. YGR034W Misfolding
   YGR034W_misfolding => YGR034W_subunit  (cytoplasm)

20408. r_YGR034W_subunit_degradation
   165 H2O + 165 ATP + YGR034W_subunit => 165 H+ + 165 phosphate + 6 L-glutamate + 2 L-methionine + 10 L-alanine + 5 L-glutamine + 165 ADP + 7 L-aspartate + 7 L-glycine + 12 L-arginine + 2 L-asparagine + 12 L-serine + 2 L-histidine + 6 L-isoleucine + 5 L-proline + 3 L-threonine + 3 L-tyrosine + 14 L-leucine + 18 L-lysine + 2 L-phenylalanine + 12 L-valine  (cytoplasm)

20409. YGR085C folding into c
   YGR085C_peptide => YGR085C_folding  (cytoplasm)

20410. YGR085C Misfolding
   YGR085C_folding => YGR085C_misfolding  (cytoplasm)

20411. YGR085C Misfolding
   YGR085C_misfolding => YGR085C_subunit  (cytoplasm)

20412. r_YGR085C_subunit_degradation
   226 H2O + 226 ATP + YGR085C_subunit => 226 H+ + 226 phosphate + 10 L-glutamate + 5 L-methionine + 8 L-alanine + 6 L-glutamine + 226 ADP + 11 L-aspartate + 15 L-glycine + 16 L-arginine + 7 L-asparagine + 10 L-serine + L-cysteine + 3 L-histidine + 10 L-isoleucine + 5 L-proline + 12 L-threonine + L-tryptophan + 5 L-tyrosine + 11 L-leucine + 17 L-lysine + 7 L-phenylalanine + 15 L-valine  (cytoplasm)

20413. YGR118W folding into c
   YGR118W_peptide => YGR118W_folding  (cytoplasm)

20414. YGR118W Misfolding
   YGR118W_folding => YGR118W_misfolding  (cytoplasm)

20415. YGR118W Misfolding
   YGR118W_misfolding => YGR118W_subunit  (cytoplasm)

20416. r_YGR118W_subunit_degradation
   188 H2O + 188 ATP + YGR118W_subunit => 188 H+ + 188 phosphate + 7 L-glutamate + 2 L-methionine + 9 L-alanine + 2 L-glutamine + 188 ADP + 4 L-aspartate + 16 L-glycine + 12 L-arginine + 10 L-asparagine + 10 L-serine + 2 L-cysteine + 2 L-histidine + 5 L-isoleucine + 6 L-proline + 2 L-threonine + 2 L-tryptophan + L-tyrosine + 13 L-leucine + 22 L-lysine + 6 L-phenylalanine + 13 L-valine  (cytoplasm)

20417. YGR135W folding into c
   YGR135W_peptide => YGR135W_folding  (cytoplasm)

20418. YGR135W Misfolding
   YGR135W_folding => YGR135W_misfolding  (cytoplasm)

20419. YGR135W Misfolding
   YGR135W_misfolding => YGR135W_subunit  (cytoplasm)

20420. r_YGR135W_subunit_degradation
   335 H2O + 335 ATP + YGR135W_subunit => 335 H+ + 335 phosphate + 17 L-glutamate + 6 L-methionine + 24 L-alanine + 10 L-glutamine + 335 ADP + 22 L-aspartate + 18 L-glycine + 12 L-arginine + 8 L-asparagine + 17 L-serine + 3 L-histidine + 20 L-isoleucine + 5 L-proline + 22 L-threonine + L-tryptophan + 16 L-tyrosine + 22 L-leucine + 19 L-lysine + 5 L-phenylalanine + 12 L-valine  (cytoplasm)

20421. YGR148C folding into c
   YGR148C_peptide => YGR148C_folding  (cytoplasm)

20422. YGR148C Misfolding
   YGR148C_folding => YGR148C_misfolding  (cytoplasm)

20423. YGR148C Misfolding
   YGR148C_misfolding => YGR148C_subunit  (cytoplasm)

20424. r_YGR148C_subunit_degradation
   201 H2O + 201 ATP + YGR148C_subunit => 201 H+ + 201 phosphate + 10 L-glutamate + 2 L-methionine + 18 L-alanine + 7 L-glutamine + 201 ADP + 3 L-aspartate + 9 L-glycine + 17 L-arginine + 4 L-asparagine + 13 L-serine + 2 L-histidine + 6 L-isoleucine + 4 L-proline + 6 L-threonine + L-tryptophan + L-tyrosine + 7 L-leucine + 29 L-lysine + 7 L-phenylalanine + 10 L-valine  (cytoplasm)

20425. YGR214W folding into c
   YGR214W_peptide => YGR214W_folding  (cytoplasm)

20426. YGR214W Misfolding
   YGR214W_folding => YGR214W_misfolding  (cytoplasm)

20427. YGR214W Misfolding
   YGR214W_misfolding => YGR214W_subunit  (cytoplasm)

20428. r_YGR214W_subunit_degradation
   327 H2O + 327 ATP + YGR214W_subunit => 327 H+ + 327 phosphate + 27 L-glutamate + 3 L-methionine + 31 L-alanine + 9 L-glutamine + 327 ADP + 13 L-aspartate + 11 L-glycine + 15 L-arginine + 11 L-asparagine + 11 L-serine + L-cysteine + 5 L-histidine + 15 L-isoleucine + 16 L-proline + 17 L-threonine + 5 L-tryptophan + 6 L-tyrosine + 19 L-leucine + 7 L-lysine + 9 L-phenylalanine + 22 L-valine  (cytoplasm)

20429. YGR253C folding into c
   YGR253C_peptide => YGR253C_folding  (cytoplasm)

20430. YGR253C Misfolding
   YGR253C_folding => YGR253C_misfolding  (cytoplasm)

20431. YGR253C Misfolding
   YGR253C_misfolding => YGR253C_subunit  (cytoplasm)

20432. r_YGR253C_subunit_degradation
   338 H2O + 338 ATP + YGR253C_subunit => 338 H+ + 338 phosphate + 33 L-glutamate + 7 L-methionine + 26 L-alanine + 7 L-glutamine + 338 ADP + 14 L-aspartate + 19 L-glycine + 11 L-arginine + 7 L-asparagine + 22 L-serine + 3 L-cysteine + 6 L-histidine + 15 L-isoleucine + 5 L-proline + 13 L-threonine + L-tryptophan + 8 L-tyrosine + 28 L-leucine + 15 L-lysine + 8 L-phenylalanine + 13 L-valine  (cytoplasm)

20433. YHL001W folding into c
   YHL001W_peptide => YHL001W_folding  (cytoplasm)

20434. YHL001W Misfolding
   YHL001W_folding => YHL001W_misfolding  (cytoplasm)

20435. YHL001W Misfolding
   YHL001W_misfolding => YHL001W_subunit  (cytoplasm)

20436. r_YHL001W_subunit_degradation
   179 H2O + 179 ATP + YHL001W_subunit => 179 H+ + 179 phosphate + 5 L-glutamate + 3 L-methionine + 21 L-alanine + 7 L-glutamine + 179 ADP + 4 L-aspartate + 8 L-glycine + 11 L-arginine + 2 L-asparagine + 7 L-serine + L-cysteine + 8 L-isoleucine + 4 L-proline + 7 L-threonine + 4 L-tryptophan + L-tyrosine + 11 L-leucine + 17 L-lysine + 3 L-phenylalanine + 15 L-valine  (cytoplasm)

20437. YHL015W folding into c
   YHL015W_peptide => YHL015W_folding  (cytoplasm)

20438. YHL015W Misfolding
   YHL015W_folding => YHL015W_misfolding  (cytoplasm)

20439. YHL015W Misfolding
   YHL015W_misfolding => YHL015W_subunit  (cytoplasm)

20440. r_YHL015W_subunit_degradation
   157 H2O + 157 ATP + YHL015W_subunit => 157 H+ + 157 phosphate + 12 L-glutamate + 3 L-methionine + 3 L-alanine + 11 L-glutamine + 157 ADP + 3 L-aspartate + 4 L-glycine + 6 L-arginine + 6 L-asparagine + 7 L-serine + 2 L-histidine + 12 L-isoleucine + 5 L-proline + 10 L-threonine + L-tryptophan + 2 L-tyrosine + 6 L-leucine + 14 L-lysine + L-phenylalanine + 14 L-valine  (cytoplasm)

20441. YHL030W folding into c
   YHL030W_peptide => YHL030W_folding  (cytoplasm)

20442. YHL030W Misfolding
   YHL030W_folding => YHL030W_misfolding  (cytoplasm)

20443. YHL030W Misfolding
   YHL030W_misfolding => YHL030W_subunit  (cytoplasm)

20444. r_YHL030W_subunit_degradation
   2428 H2O + 2428 ATP + YHL030W_subunit => 2428 H+ + 2428 phosphate + 115 L-glutamate + 38 L-methionine + 107 L-alanine + 85 L-glutamine + 2428 ADP + 96 L-aspartate + 67 L-glycine + 72 L-arginine + 108 L-asparagine + 188 L-serine + 23 L-cysteine + 23 L-histidine + 158 L-isoleucine + 65 L-proline + 110 L-threonine + 17 L-tryptophan + 46 L-tyrosine + 222 L-leucine + 127 L-lysine + 93 L-phenylalanine + 109 L-valine  (cytoplasm)

20445. YHL033C folding into c
   YHL033C_peptide => YHL033C_folding  (cytoplasm)

20446. YHL033C Misfolding
   YHL033C_folding => YHL033C_misfolding  (cytoplasm)

20447. YHL033C Misfolding
   YHL033C_misfolding => YHL033C_subunit  (cytoplasm)

20448. r_YHL033C_subunit_degradation
   332 H2O + 332 ATP + YHL033C_subunit => 332 H+ + 332 phosphate + 13 L-glutamate + 4 L-methionine + 35 L-alanine + 9 L-glutamine + 332 ADP + 10 L-aspartate + 13 L-glycine + 12 L-arginine + 13 L-asparagine + 11 L-serine + L-cysteine + 3 L-histidine + 10 L-isoleucine + 15 L-proline + 14 L-threonine + 2 L-tryptophan + 8 L-tyrosine + 20 L-leucine + 36 L-lysine + 7 L-phenylalanine + 21 L-valine  (cytoplasm)

20449. YHR010W folding into c
   YHR010W_peptide => YHR010W_folding  (cytoplasm)

20450. YHR010W Misfolding
   YHR010W_folding => YHR010W_misfolding  (cytoplasm)

20451. YHR010W Misfolding
   YHR010W_misfolding => YHR010W_subunit  (cytoplasm)

20452. r_YHR010W_subunit_degradation
   176 H2O + 176 ATP + YHR010W_subunit => 176 H+ + 176 phosphate + 9 L-glutamate + 2 L-methionine + 12 L-alanine + 4 L-glutamine + 176 ADP + 2 L-aspartate + 8 L-glycine + 8 L-arginine + 3 L-asparagine + 6 L-serine + 6 L-histidine + 4 L-isoleucine + 6 L-proline + 6 L-threonine + L-tryptophan + 4 L-tyrosine + 7 L-leucine + 23 L-lysine + 9 L-phenylalanine + 17 L-valine  (cytoplasm)

20453. YHR021C folding into c
   YHR021C_peptide => YHR021C_folding  (cytoplasm)

20454. YHR021C Misfolding
   YHR021C_folding => YHR021C_misfolding  (cytoplasm)

20455. YHR021C Misfolding
   YHR021C_misfolding => YHR021C_subunit  (cytoplasm)

20456. r_YHR021C_subunit_degradation
   106 H2O + 106 ATP + YHR021C_subunit => 106 H+ + 106 phosphate + 3 L-glutamate + 2 L-methionine + 6 L-alanine + 3 L-glutamine + 106 ADP + 2 L-aspartate + 5 L-glycine + 4 L-arginine + L-asparagine + 7 L-serine + 5 L-cysteine + 3 L-histidine + L-isoleucine + 4 L-proline + 10 L-threonine + L-tyrosine + 9 L-leucine + 7 L-lysine + 3 L-phenylalanine + 7 L-valine  (cytoplasm)

20457. YHR027C folding into c
   YHR027C_peptide => YHR027C_folding  (cytoplasm)

20458. YHR027C Misfolding
   YHR027C_folding => YHR027C_misfolding  (cytoplasm)

20459. YHR027C Misfolding
   YHR027C_misfolding => YHR027C_subunit  (cytoplasm)

20460. r_YHR027C_subunit_degradation
   1290 H2O + 1290 ATP + YHR027C_subunit => 1290 H+ + 1290 phosphate + 98 L-glutamate + 24 L-methionine + 76 L-alanine + 34 L-glutamine + 1290 ADP + 76 L-aspartate + 67 L-glycine + 25 L-arginine + 40 L-asparagine + 75 L-serine + 8 L-cysteine + 22 L-histidine + 56 L-isoleucine + 32 L-proline + 54 L-threonine + 6 L-tryptophan + 31 L-tyrosine + 115 L-leucine + 63 L-lysine + 28 L-phenylalanine + 64 L-valine  (cytoplasm)

20461. YHR141C folding into c
   YHR141C_peptide => YHR141C_folding  (cytoplasm)

20462. YHR141C Misfolding
   YHR141C_folding => YHR141C_misfolding  (cytoplasm)

20463. YHR141C Misfolding
   YHR141C_misfolding => YHR141C_subunit  (cytoplasm)

20464. r_YHR141C_subunit_degradation
   137 H2O + 137 ATP + YHR141C_subunit => 137 H+ + 137 phosphate + 3 L-glutamate + 2 L-methionine + 6 L-alanine + 9 L-glutamine + 137 ADP + L-aspartate + 9 L-glycine + 8 L-arginine + L-asparagine + 2 L-serine + 5 L-cysteine + 4 L-histidine + 2 L-proline + 10 L-threonine + 3 L-tyrosine + 7 L-leucine + 23 L-lysine + 5 L-phenylalanine + 7 L-valine  (cytoplasm)

20465. YHR170W folding into c
   YHR170W_peptide => YHR170W_folding  (cytoplasm)

20466. YHR170W Misfolding
   YHR170W_folding => YHR170W_misfolding  (cytoplasm)

20467. YHR170W Misfolding
   YHR170W_misfolding => YHR170W_subunit  (cytoplasm)

20468. r_YHR170W_subunit_degradation
   673 H2O + 673 ATP + YHR170W_subunit => 673 H+ + 673 phosphate + 38 L-glutamate + 13 L-methionine + 32 L-alanine + 27 L-glutamine + 673 ADP + 39 L-aspartate + 19 L-glycine + 27 L-arginine + 24 L-asparagine + 32 L-serine + 13 L-cysteine + 14 L-histidine + 35 L-isoleucine + 20 L-proline + 31 L-threonine + 5 L-tryptophan + 16 L-tyrosine + 47 L-leucine + 31 L-lysine + 18 L-phenylalanine + 38 L-valine  (cytoplasm)

20469. YHR200W folding into c
   YHR200W_peptide => YHR200W_folding  (cytoplasm)

20470. YHR200W Misfolding
   YHR200W_folding => YHR200W_misfolding  (cytoplasm)

20471. YHR200W Misfolding
   YHR200W_misfolding => YHR200W_subunit  (cytoplasm)

20472. r_YHR200W_subunit_degradation
   348 H2O + 348 ATP + YHR200W_subunit => 348 H+ + 348 phosphate + 25 L-glutamate + 8 L-methionine + 20 L-alanine + 24 L-glutamine + 348 ADP + 15 L-aspartate + 18 L-glycine + 14 L-arginine + 15 L-asparagine + 19 L-serine + L-cysteine + 6 L-histidine + 17 L-isoleucine + 12 L-proline + 14 L-threonine + 2 L-tyrosine + 24 L-leucine + 9 L-lysine + 12 L-phenylalanine + 14 L-valine  (cytoplasm)

20473. YHR203C folding into c
   YHR203C_peptide => YHR203C_folding  (cytoplasm)

20474. YHR203C Misfolding
   YHR203C_folding => YHR203C_misfolding  (cytoplasm)

20475. YHR203C Misfolding
   YHR203C_misfolding => YHR203C_subunit  (cytoplasm)

20476. r_YHR203C_subunit_degradation
   339 H2O + 339 ATP + YHR203C_subunit => 339 H+ + 339 phosphate + 9 L-glutamate + 4 L-methionine + 15 L-alanine + 5 L-glutamine + 339 ADP + 18 L-aspartate + 24 L-glycine + 22 L-arginine + 10 L-asparagine + 8 L-serine + L-cysteine + 10 L-histidine + 16 L-isoleucine + 12 L-proline + 14 L-threonine + L-tryptophan + 9 L-tyrosine + 25 L-leucine + 27 L-lysine + 9 L-phenylalanine + 23 L-valine  (cytoplasm)

20477. YIL018W folding into c
   YIL018W_peptide => YIL018W_folding  (cytoplasm)

20478. YIL018W Misfolding
   YIL018W_folding => YIL018W_misfolding  (cytoplasm)

20479. YIL018W Misfolding
   YIL018W_misfolding => YIL018W_subunit  (cytoplasm)

20480. r_YIL018W_subunit_degradation
   330 H2O + 330 ATP + YIL018W_subunit => 330 H+ + 330 phosphate + 8 L-glutamate + 3 L-methionine + 23 L-alanine + 8 L-glutamine + 330 ADP + 9 L-aspartate + 35 L-glycine + 26 L-arginine + 11 L-asparagine + 15 L-serine + 10 L-histidine + 18 L-isoleucine + 11 L-proline + 10 L-threonine + L-tryptophan + 7 L-tyrosine + 16 L-leucine + 19 L-lysine + 5 L-phenylalanine + 20 L-valine  (cytoplasm)

20481. YIL035C folding into c
   YIL035C_peptide => YIL035C_folding  (cytoplasm)

20482. YIL035C Misfolding
   YIL035C_folding => YIL035C_misfolding  (cytoplasm)

20483. YIL035C Misfolding
   YIL035C_misfolding => YIL035C_subunit  (cytoplasm)

20484. r_YIL035C_subunit_degradation
   483 H2O + 483 ATP + YIL035C_subunit => 483 H+ + 483 phosphate + 25 L-glutamate + 13 L-methionine + 10 L-alanine + 10 L-glutamine + 483 ADP + 29 L-aspartate + 13 L-glycine + 20 L-arginine + 19 L-asparagine + 14 L-serine + 2 L-cysteine + 13 L-histidine + 30 L-isoleucine + 16 L-proline + 17 L-threonine + 7 L-tryptophan + 22 L-tyrosine + 32 L-leucine + 38 L-lysine + 20 L-phenylalanine + 23 L-valine  (cytoplasm)

20485. YIL052C folding into c
   YIL052C_peptide => YIL052C_folding  (cytoplasm)

20486. YIL052C Misfolding
   YIL052C_folding => YIL052C_misfolding  (cytoplasm)

20487. YIL052C Misfolding
   YIL052C_misfolding => YIL052C_subunit  (cytoplasm)

20488. r_YIL052C_subunit_degradation
   157 H2O + 157 ATP + YIL052C_subunit => 157 H+ + 157 phosphate + 6 L-glutamate + 2 L-methionine + 10 L-alanine + 6 L-glutamine + 157 ADP + L-aspartate + 7 L-glycine + 13 L-arginine + 4 L-asparagine + 8 L-serine + 4 L-cysteine + 2 L-histidine + 6 L-isoleucine + 4 L-proline + 9 L-threonine + 3 L-tyrosine + 5 L-leucine + 19 L-lysine + 2 L-phenylalanine + 11 L-valine  (cytoplasm)

20489. YIL069C folding into c
   YIL069C_peptide => YIL069C_folding  (cytoplasm)

20490. YIL069C Misfolding
   YIL069C_folding => YIL069C_misfolding  (cytoplasm)

20491. YIL069C Misfolding
   YIL069C_misfolding => YIL069C_subunit  (cytoplasm)

20492. r_YIL069C_subunit_degradation
   175 H2O + 175 ATP + YIL069C_subunit => 175 H+ + 175 phosphate + 8 L-glutamate + 2 L-methionine + 13 L-alanine + 5 L-glutamine + 175 ADP + 6 L-aspartate + 9 L-glycine + 14 L-arginine + 6 L-asparagine + 7 L-serine + L-histidine + 3 L-isoleucine + 3 L-proline + 5 L-threonine + 4 L-tyrosine + 9 L-leucine + 19 L-lysine + 7 L-phenylalanine + 15 L-valine  (cytoplasm)

20493. YIL075C folding into c
   YIL075C_peptide => YIL075C_folding  (cytoplasm)

20494. YIL075C Misfolding
   YIL075C_folding => YIL075C_misfolding  (cytoplasm)

20495. YIL075C Misfolding
   YIL075C_misfolding => YIL075C_subunit  (cytoplasm)

20496. r_YIL075C_subunit_degradation
   1228 H2O + 1228 ATP + YIL075C_subunit => 1228 H+ + 1228 phosphate + 60 L-glutamate + 22 L-methionine + 88 L-alanine + 31 L-glutamine + 1228 ADP + 58 L-aspartate + 60 L-glycine + 33 L-arginine + 52 L-asparagine + 68 L-serine + 8 L-cysteine + 12 L-histidine + 55 L-isoleucine + 28 L-proline + 56 L-threonine + 5 L-tryptophan + 34 L-tyrosine + 104 L-leucine + 75 L-lysine + 38 L-phenylalanine + 59 L-valine  (cytoplasm)

20497. YIL133C folding into c
   YIL133C_peptide => YIL133C_folding  (cytoplasm)

20498. YIL133C Misfolding
   YIL133C_folding => YIL133C_misfolding  (cytoplasm)

20499. YIL133C Misfolding
   YIL133C_misfolding => YIL133C_subunit  (cytoplasm)

20500. r_YIL133C_subunit_degradation
   258 H2O + 258 ATP + YIL133C_subunit => 258 H+ + 258 phosphate + 10 L-glutamate + 3 L-methionine + 24 L-alanine + 4 L-glutamine + 258 ADP + 5 L-aspartate + 13 L-glycine + 16 L-arginine + 5 L-asparagine + 11 L-serine + 4 L-histidine + 5 L-isoleucine + 8 L-proline + 8 L-threonine + L-tryptophan + 8 L-tyrosine + 18 L-leucine + 26 L-lysine + 9 L-phenylalanine + 22 L-valine  (cytoplasm)

20501. YIR012W folding into c
   YIR012W_peptide => YIR012W_folding  (cytoplasm)

20502. YIR012W Misfolding
   YIR012W_folding => YIR012W_misfolding  (cytoplasm)

20503. YIR012W Misfolding
   YIR012W_misfolding => YIR012W_subunit  (cytoplasm)

20504. r_YIR012W_subunit_degradation
   560 H2O + 560 ATP + YIR012W_subunit => 560 H+ + 560 phosphate + 38 L-glutamate + 13 L-methionine + 24 L-alanine + 20 L-glutamine + 560 ADP + 27 L-aspartate + 37 L-glycine + 5 L-arginine + 22 L-asparagine + 32 L-serine + 11 L-cysteine + 12 L-histidine + 23 L-isoleucine + 13 L-proline + 30 L-threonine + 8 L-tryptophan + 5 L-tyrosine + 38 L-leucine + 18 L-lysine + 20 L-phenylalanine + 36 L-valine  (cytoplasm)

20505. YJL001W folding into c
   YJL001W_peptide => YJL001W_folding  (cytoplasm)

20506. YJL001W Misfolding
   YJL001W_folding => YJL001W_misfolding  (cytoplasm)

20507. YJL001W Misfolding
   YJL001W_misfolding => YJL001W_subunit  (cytoplasm)

20508. r_YJL001W_subunit_degradation
   279 H2O + 279 ATP + YJL001W_subunit => 279 H+ + 279 phosphate + 12 L-glutamate + 5 L-methionine + 17 L-alanine + 6 L-glutamine + 279 ADP + 14 L-aspartate + 20 L-glycine + 8 L-arginine + 8 L-asparagine + 16 L-serine + 4 L-cysteine + 4 L-histidine + 17 L-isoleucine + 4 L-proline + 17 L-threonine + 2 L-tryptophan + 12 L-tyrosine + 14 L-leucine + 14 L-lysine + 6 L-phenylalanine + 16 L-valine  (cytoplasm)

20509. YJL122W folding into c
   YJL122W_peptide => YJL122W_folding  (cytoplasm)

20510. YJL122W Misfolding
   YJL122W_folding => YJL122W_misfolding  (cytoplasm)

20511. YJL122W Misfolding
   YJL122W_misfolding => YJL122W_subunit  (cytoplasm)

20512. r_YJL122W_subunit_degradation
   227 H2O + 227 ATP + YJL122W_subunit => 227 H+ + 227 phosphate + 10 L-glutamate + 3 L-methionine + 13 L-alanine + 7 L-glutamine + 227 ADP + 8 L-aspartate + 9 L-glycine + 9 L-arginine + 12 L-asparagine + 21 L-serine + 3 L-histidine + 8 L-isoleucine + 6 L-proline + 11 L-threonine + L-tryptophan + 2 L-tyrosine + 19 L-leucine + 23 L-lysine + 3 L-phenylalanine + 8 L-valine  (cytoplasm)

20513. YJL136C folding into c
   YJL136C_peptide => YJL136C_folding  (cytoplasm)

20514. YJL136C Misfolding
   YJL136C_folding => YJL136C_misfolding  (cytoplasm)

20515. YJL136C Misfolding
   YJL136C_misfolding => YJL136C_subunit  (cytoplasm)

20516. r_YJL136C_subunit_degradation
   113 H2O + 113 ATP + YJL136C_subunit => 113 H+ + 113 phosphate + 6 L-glutamate + 2 L-methionine + 7 L-alanine + 3 L-glutamine + 113 ADP + 7 L-aspartate + 6 L-glycine + 7 L-arginine + 6 L-asparagine + 8 L-serine + L-cysteine + L-histidine + 5 L-isoleucine + 2 L-proline + 2 L-threonine + L-tryptophan + 5 L-tyrosine + 7 L-leucine + 5 L-lysine + 7 L-valine  (cytoplasm)

20517. YJL177W folding into c
   YJL177W_peptide => YJL177W_folding  (cytoplasm)

20518. YJL177W Misfolding
   YJL177W_folding => YJL177W_misfolding  (cytoplasm)

20519. YJL177W Misfolding
   YJL177W_misfolding => YJL177W_subunit  (cytoplasm)

20520. r_YJL177W_subunit_degradation
   239 H2O + 239 ATP + YJL177W_subunit => 239 H+ + 239 phosphate + 10 L-glutamate + 2 L-methionine + 27 L-alanine + 12 L-glutamine + 239 ADP + 3 L-aspartate + 10 L-glycine + 19 L-arginine + 8 L-asparagine + 14 L-serine + 4 L-histidine + 8 L-isoleucine + 5 L-proline + 11 L-threonine + 2 L-tryptophan + 6 L-tyrosine + 10 L-leucine + 17 L-lysine + 5 L-phenylalanine + 12 L-valine  (cytoplasm)

20521. YJL189W folding into c
   YJL189W_peptide => YJL189W_folding  (cytoplasm)

20522. YJL189W Misfolding
   YJL189W_folding => YJL189W_misfolding  (cytoplasm)

20523. YJL189W Misfolding
   YJL189W_misfolding => YJL189W_subunit  (cytoplasm)

20524. r_YJL189W_subunit_degradation
   66 H2O + 66 ATP + YJL189W_subunit => 66 H+ + 66 phosphate + 4 L-methionine + 5 L-alanine + 4 L-glutamine + 66 ADP + 9 L-arginine + 6 L-asparagine + L-serine + 4 L-isoleucine + 2 L-proline + 3 L-threonine + 2 L-tryptophan + L-tyrosine + 2 L-leucine + 8 L-lysine + L-phenylalanine  (cytoplasm)

20525. YJL190C folding into c
   YJL190C_peptide => YJL190C_folding  (cytoplasm)

20526. YJL190C Misfolding
   YJL190C_folding => YJL190C_misfolding  (cytoplasm)

20527. YJL190C Misfolding
   YJL190C_misfolding => YJL190C_subunit  (cytoplasm)

20528. r_YJL190C_subunit_degradation
   169 H2O + 169 ATP + YJL190C_subunit => 169 H+ + 169 phosphate + 6 L-glutamate + 4 L-methionine + 8 L-alanine + 5 L-glutamine + 169 ADP + 5 L-aspartate + 11 L-glycine + 9 L-arginine + 7 L-asparagine + 8 L-serine + L-cysteine + 4 L-histidine + 13 L-isoleucine + 3 L-proline + 5 L-threonine + L-tryptophan + 4 L-tyrosine + 10 L-leucine + 11 L-lysine + 5 L-phenylalanine + 11 L-valine  (cytoplasm)

20529. YJL191W folding into c
   YJL191W_peptide => YJL191W_folding  (cytoplasm)

20530. YJL191W Misfolding
   YJL191W_folding => YJL191W_misfolding  (cytoplasm)

20531. YJL191W Misfolding
   YJL191W_misfolding => YJL191W_subunit  (cytoplasm)

20532. r_YJL191W_subunit_degradation
   179 H2O + 179 ATP + YJL191W_subunit => 179 H+ + 179 phosphate + 4 L-glutamate + 4 L-methionine + 18 L-alanine + 4 L-glutamine + 179 ADP + 9 L-aspartate + 15 L-glycine + 15 L-arginine + 3 L-asparagine + 8 L-serine + L-cysteine + 2 L-histidine + 6 L-isoleucine + 5 L-proline + 11 L-threonine + 2 L-tyrosine + 7 L-leucine + 9 L-lysine + 3 L-phenylalanine + 13 L-valine  (cytoplasm)

20533. YJR094W_A folding into c
   YJR094W_A_peptide => YJR094W_A_folding  (cytoplasm)

20534. YJR094W_A Misfolding
   YJR094W_A_folding => YJR094W_A_misfolding  (cytoplasm)

20535. YJR094W_A Misfolding
   YJR094W_A_misfolding => YJR094W_A_subunit  (cytoplasm)

20536. r_YJR094W_A_subunit_degradation
   119 H2O + 119 ATP + YJR094W_A_subunit => 119 H+ + 119 phosphate + 3 L-glutamate + 3 L-methionine + 11 L-alanine + 3 L-glutamine + 119 ADP + L-aspartate + 9 L-glycine + 10 L-arginine + 6 L-serine + 5 L-cysteine + L-histidine + 4 L-isoleucine + 9 L-threonine + L-tryptophan + 4 L-tyrosine + 3 L-leucine + 11 L-lysine + L-phenylalanine + 8 L-valine  (cytoplasm)

20537. YJR123W folding into c
   YJR123W_peptide => YJR123W_folding  (cytoplasm)

20538. YJR123W Misfolding
   YJR123W_folding => YJR123W_misfolding  (cytoplasm)

20539. YJR123W Misfolding
   YJR123W_misfolding => YJR123W_subunit  (cytoplasm)

20540. r_YJR123W_subunit_degradation
   292 H2O + 292 ATP + YJR123W_subunit => 292 H+ + 292 phosphate + 20 L-glutamate + 4 L-methionine + 24 L-alanine + 11 L-glutamine + 292 ADP + 10 L-aspartate + 10 L-glycine + 17 L-arginine + 13 L-asparagine + 9 L-serine + L-cysteine + 2 L-histidine + 17 L-isoleucine + 9 L-proline + 16 L-threonine + L-tryptophan + 3 L-tyrosine + 14 L-leucine + 15 L-lysine + 7 L-phenylalanine + 23 L-valine  (cytoplasm)

20541. YJR145C folding into c
   YJR145C_peptide => YJR145C_folding  (cytoplasm)

20542. YJR145C Misfolding
   YJR145C_folding => YJR145C_misfolding  (cytoplasm)

20543. YJR145C Misfolding
   YJR145C_misfolding => YJR145C_subunit  (cytoplasm)

20544. r_YJR145C_subunit_degradation
   339 H2O + 339 ATP + YJR145C_subunit => 339 H+ + 339 phosphate + 9 L-glutamate + 4 L-methionine + 15 L-alanine + 5 L-glutamine + 339 ADP + 18 L-aspartate + 24 L-glycine + 22 L-arginine + 10 L-asparagine + 8 L-serine + L-cysteine + 10 L-histidine + 16 L-isoleucine + 12 L-proline + 14 L-threonine + L-tryptophan + 9 L-tyrosine + 25 L-leucine + 27 L-lysine + 9 L-phenylalanine + 23 L-valine  (cytoplasm)

20545. YKL006W folding into c
   YKL006W_peptide => YKL006W_folding  (cytoplasm)

20546. YKL006W Misfolding
   YKL006W_folding => YKL006W_misfolding  (cytoplasm)

20547. YKL006W Misfolding
   YKL006W_misfolding => YKL006W_subunit  (cytoplasm)

20548. r_YKL006W_subunit_degradation
   179 H2O + 179 ATP + YKL006W_subunit => 179 H+ + 179 phosphate + 5 L-glutamate + 3 L-methionine + 22 L-alanine + 7 L-glutamine + 179 ADP + 4 L-aspartate + 7 L-glycine + 11 L-arginine + 2 L-asparagine + 7 L-serine + L-cysteine + 8 L-isoleucine + 4 L-proline + 7 L-threonine + 4 L-tryptophan + L-tyrosine + 11 L-leucine + 17 L-lysine + 3 L-phenylalanine + 15 L-valine  (cytoplasm)

20549. YKL143W folding into c
   YKL143W_peptide => YKL143W_folding  (cytoplasm)

20550. YKL143W Misfolding
   YKL143W_folding => YKL143W_misfolding  (cytoplasm)

20551. YKL143W Misfolding
   YKL143W_misfolding => YKL143W_subunit  (cytoplasm)

20552. r_YKL143W_subunit_degradation
   601 H2O + 601 ATP + YKL143W_subunit => 601 H+ + 601 phosphate + 60 L-glutamate + 10 L-methionine + 24 L-alanine + 20 L-glutamine + 601 ADP + 53 L-aspartate + 20 L-glycine + 22 L-arginine + 26 L-asparagine + 37 L-serine + 7 L-histidine + 19 L-isoleucine + 16 L-proline + 13 L-threonine + L-tryptophan + 16 L-tyrosine + 32 L-leucine + 44 L-lysine + 19 L-phenylalanine + 25 L-valine  (cytoplasm)

20553. YKL145W folding into c
   YKL145W_peptide => YKL145W_folding  (cytoplasm)

20554. YKL145W Misfolding
   YKL145W_folding => YKL145W_misfolding  (cytoplasm)

20555. YKL145W Misfolding
   YKL145W_misfolding => YKL145W_subunit  (cytoplasm)

20556. r_YKL145W_subunit_degradation
   607 H2O + 607 ATP + YKL145W_subunit => 607 H+ + 607 phosphate + 38 L-glutamate + 13 L-methionine + 32 L-alanine + 12 L-glutamine + 607 ADP + 40 L-aspartate + 36 L-glycine + 33 L-arginine + 19 L-asparagine + 26 L-serine + 6 L-cysteine + 3 L-histidine + 29 L-isoleucine + 26 L-proline + 26 L-threonine + 3 L-tryptophan + 11 L-tyrosine + 35 L-leucine + 36 L-lysine + 14 L-phenylalanine + 30 L-valine  (cytoplasm)

20557. YKL156W folding into c
   YKL156W_peptide => YKL156W_folding  (cytoplasm)

20558. YKL156W Misfolding
   YKL156W_folding => YKL156W_misfolding  (cytoplasm)

20559. YKL156W Misfolding
   YKL156W_misfolding => YKL156W_subunit  (cytoplasm)

20560. r_YKL156W_subunit_degradation
   106 H2O + 106 ATP + YKL156W_subunit => 106 H+ + 106 phosphate + 3 L-glutamate + 2 L-methionine + 6 L-alanine + 3 L-glutamine + 106 ADP + 2 L-aspartate + 5 L-glycine + 4 L-arginine + L-asparagine + 7 L-serine + 5 L-cysteine + 3 L-histidine + 2 L-isoleucine + 4 L-proline + 10 L-threonine + L-tyrosine + 9 L-leucine + 7 L-lysine + 3 L-phenylalanine + 6 L-valine  (cytoplasm)

20561. YKL180W folding into c
   YKL180W_peptide => YKL180W_folding  (cytoplasm)

20562. YKL180W Misfolding
   YKL180W_folding => YKL180W_misfolding  (cytoplasm)

20563. YKL180W Misfolding
   YKL180W_misfolding => YKL180W_subunit  (cytoplasm)

20564. r_YKL180W_subunit_degradation
   239 H2O + 239 ATP + YKL180W_subunit => 239 H+ + 239 phosphate + 11 L-glutamate + 2 L-methionine + 28 L-alanine + 12 L-glutamine + 239 ADP + 2 L-aspartate + 10 L-glycine + 19 L-arginine + 8 L-asparagine + 13 L-serine + 4 L-histidine + 8 L-isoleucine + 5 L-proline + 11 L-threonine + 2 L-tryptophan + 6 L-tyrosine + 10 L-leucine + 17 L-lysine + 5 L-phenylalanine + 12 L-valine  (cytoplasm)

20565. YKR057W folding into c
   YKR057W_peptide => YKR057W_folding  (cytoplasm)

20566. YKR057W Misfolding
   YKR057W_folding => YKR057W_misfolding  (cytoplasm)

20567. YKR057W Misfolding
   YKR057W_misfolding => YKR057W_subunit  (cytoplasm)

20568. r_YKR057W_subunit_degradation
   113 H2O + 113 ATP + YKR057W_subunit => 113 H+ + 113 phosphate + 6 L-glutamate + 2 L-methionine + 7 L-alanine + 3 L-glutamine + 113 ADP + 7 L-aspartate + 6 L-glycine + 7 L-arginine + 6 L-asparagine + 8 L-serine + L-cysteine + L-histidine + 4 L-isoleucine + 2 L-proline + 2 L-threonine + L-tryptophan + 5 L-tyrosine + 7 L-leucine + 5 L-lysine + 8 L-valine  (cytoplasm)

20569. YLL024C_Post_translation_PSTA_sec_RAC_complex
   YLL024C_peptide => YLL024C_translocate_1  (cytoplasm)

20570. YLL024C_Post_translation_PSTA_sec_Ssa1_Ydj1_Snl1_complex
   H2O + ATP + YLL024C_translocate_1 => H+ + phosphate + ADP + YLL024C_translocate_2  (cytoplasm)

20571. YLL024C_Post_translation_PSTA_sec_SEC61SEC63C_complex
   YLL024C_translocate_2 => YLL024C_translocate_3  (cytoplasm)

20572. YLL045C folding into c
   YLL045C_peptide => YLL045C_folding  (cytoplasm)

20573. YLL045C Misfolding
   YLL045C_folding => YLL045C_misfolding  (cytoplasm)

20574. YLL045C Misfolding
   YLL045C_misfolding => YLL045C_subunit  (cytoplasm)

20575. r_YLL045C_subunit_degradation
   332 H2O + 332 ATP + YLL045C_subunit => 332 H+ + 332 phosphate + 13 L-glutamate + 4 L-methionine + 35 L-alanine + 9 L-glutamine + 332 ADP + 10 L-aspartate + 13 L-glycine + 11 L-arginine + 12 L-asparagine + 12 L-serine + L-cysteine + 3 L-histidine + 12 L-isoleucine + 15 L-proline + 14 L-threonine + 2 L-tryptophan + 8 L-tyrosine + 21 L-leucine + 37 L-lysine + 7 L-phenylalanine + 18 L-valine  (cytoplasm)

20576. YLR009W folding into c
   YLR009W_peptide => YLR009W_folding  (cytoplasm)

20577. YLR009W Misfolding
   YLR009W_folding => YLR009W_misfolding  (cytoplasm)

20578. YLR009W Misfolding
   YLR009W_misfolding => YLR009W_subunit  (cytoplasm)

20579. r_YLR009W_subunit_degradation
   258 H2O + 258 ATP + YLR009W_subunit => 258 H+ + 258 phosphate + 29 L-glutamate + 6 L-methionine + 15 L-alanine + 8 L-glutamine + 258 ADP + 7 L-aspartate + 4 L-glycine + 26 L-arginine + 9 L-asparagine + 9 L-serine + 5 L-cysteine + 3 L-histidine + 9 L-isoleucine + 5 L-proline + 6 L-threonine + L-tryptophan + 4 L-tyrosine + 13 L-leucine + 23 L-lysine + 10 L-phenylalanine + 8 L-valine  (cytoplasm)

20580. YLR022C folding into c
   YLR022C_peptide => YLR022C_folding  (cytoplasm)

20581. YLR022C Misfolding
   YLR022C_folding => YLR022C_misfolding  (cytoplasm)

20582. YLR022C Misfolding
   YLR022C_misfolding => YLR022C_subunit  (cytoplasm)

20583. r_YLR022C_subunit_degradation
   325 H2O + 325 ATP + YLR022C_subunit => 325 H+ + 325 phosphate + 17 L-glutamate + 10 L-methionine + 12 L-alanine + 14 L-glutamine + 325 ADP + 12 L-aspartate + 8 L-glycine + 9 L-arginine + 14 L-asparagine + 14 L-serine + 5 L-cysteine + 4 L-histidine + 21 L-isoleucine + 14 L-proline + 12 L-threonine + L-tryptophan + 4 L-tyrosine + 24 L-leucine + 30 L-lysine + 4 L-phenylalanine + 22 L-valine  (cytoplasm)

20584. YLR029C folding into c
   YLR029C_peptide => YLR029C_folding  (cytoplasm)

20585. YLR029C Misfolding
   YLR029C_folding => YLR029C_misfolding  (cytoplasm)

20586. YLR029C Misfolding
   YLR029C_misfolding => YLR029C_subunit  (cytoplasm)

20587. r_YLR029C_subunit_degradation
   265 H2O + 265 ATP + YLR029C_subunit => 265 H+ + 265 phosphate + 8 L-glutamate + 2 L-methionine + 15 L-alanine + 10 L-glutamine + 265 ADP + 6 L-aspartate + 13 L-glycine + 33 L-arginine + 12 L-asparagine + 6 L-serine + L-cysteine + 5 L-histidine + 6 L-isoleucine + 7 L-proline + 10 L-threonine + 5 L-tryptophan + 12 L-tyrosine + 13 L-leucine + 22 L-lysine + 4 L-phenylalanine + 15 L-valine  (cytoplasm)

20588. YLR048W folding into c
   YLR048W_peptide => YLR048W_folding  (cytoplasm)

20589. YLR048W Misfolding
   YLR048W_folding => YLR048W_misfolding  (cytoplasm)

20590. YLR048W Misfolding
   YLR048W_misfolding => YLR048W_subunit  (cytoplasm)

20591. r_YLR048W_subunit_degradation
   327 H2O + 327 ATP + YLR048W_subunit => 327 H+ + 327 phosphate + 27 L-glutamate + 3 L-methionine + 32 L-alanine + 8 L-glutamine + 327 ADP + 12 L-aspartate + 12 L-glycine + 15 L-arginine + 12 L-asparagine + 10 L-serine + L-cysteine + 5 L-histidine + 15 L-isoleucine + 16 L-proline + 15 L-threonine + 5 L-tryptophan + 7 L-tyrosine + 20 L-leucine + 7 L-lysine + 8 L-phenylalanine + 23 L-valine  (cytoplasm)

20592. YLR061W folding into c
   YLR061W_peptide => YLR061W_folding  (cytoplasm)

20593. YLR061W Misfolding
   YLR061W_folding => YLR061W_misfolding  (cytoplasm)

20594. YLR061W Misfolding
   YLR061W_misfolding => YLR061W_subunit  (cytoplasm)

20595. r_YLR061W_subunit_degradation
   157 H2O + 157 ATP + YLR061W_subunit => 157 H+ + 157 phosphate + 11 L-glutamate + 2 L-methionine + 8 L-alanine + 3 L-glutamine + 157 ADP + 7 L-aspartate + 6 L-glycine + 4 L-arginine + 6 L-asparagine + 7 L-serine + L-histidine + 4 L-isoleucine + 4 L-proline + 13 L-threonine + L-tryptophan + 7 L-tyrosine + 7 L-leucine + 13 L-lysine + 5 L-phenylalanine + 13 L-valine  (cytoplasm)

20596. YLR074C folding into c
   YLR074C_peptide => YLR074C_folding  (cytoplasm)

20597. YLR074C Misfolding
   YLR074C_folding => YLR074C_misfolding  (cytoplasm)

20598. YLR074C Misfolding
   YLR074C_misfolding => YLR074C_subunit  (cytoplasm)

20599. r_YLR074C_subunit_degradation
   215 H2O + 215 ATP + YLR074C_subunit => 215 H+ + 215 phosphate + 14 L-glutamate + 3 L-methionine + 18 L-alanine + 6 L-glutamine + 215 ADP + 7 L-aspartate + 7 L-glycine + 9 L-arginine + 8 L-asparagine + 10 L-serine + 2 L-cysteine + 5 L-histidine + 4 L-isoleucine + 6 L-proline + 16 L-threonine + L-tryptophan + 7 L-tyrosine + 17 L-leucine + 16 L-lysine + L-phenylalanine + 10 L-valine  (cytoplasm)

20600. YLR075W folding into c
   YLR075W_peptide => YLR075W_folding  (cytoplasm)

20601. YLR075W Misfolding
   YLR075W_folding => YLR075W_misfolding  (cytoplasm)

20602. YLR075W Misfolding
   YLR075W_misfolding => YLR075W_subunit  (cytoplasm)

20603. r_YLR075W_subunit_degradation
   287 H2O + 287 ATP + YLR075W_subunit => 287 H+ + 287 phosphate + 12 L-glutamate + 5 L-methionine + 20 L-alanine + 8 L-glutamine + 287 ADP + 11 L-aspartate + 14 L-glycine + 22 L-arginine + 9 L-asparagine + 12 L-serine + 4 L-cysteine + 5 L-histidine + 10 L-isoleucine + 10 L-proline + 5 L-threonine + 2 L-tryptophan + 9 L-tyrosine + 17 L-leucine + 22 L-lysine + 10 L-phenylalanine + 15 L-valine  (cytoplasm)

20604. YLR185W folding into c
   YLR185W_peptide => YLR185W_folding  (cytoplasm)

20605. YLR185W Misfolding
   YLR185W_folding => YLR185W_misfolding  (cytoplasm)

20606. YLR185W Misfolding
   YLR185W_misfolding => YLR185W_subunit  (cytoplasm)